Biosynthesis of cofactors - Collinsella aerofaciens
KEGG pathway caer01240
Organism: Collinsella aerofaciens (Prokaryotes > Bacteria > Actinomycetota > Collinsella)
Genes are placed on KEGG's reference pathway by orthology. The organism may not use every step.
Class: Pathway map

Cobalamin biosynthesis, cobyrinate a,c-diamide => cobalamin (module M00122, complete in this genome):
Step 1: Cob(II)yrinate a,c diamide => Adenosyl cobyrinate a,c diamide. 2 ATP + 2 Cob(II)yrinate a,c diamide + [Reduced NADPH---hemoprotein reductase] <=> 2 Triphosphate + 2 Adenosyl cobyrinate a,c diamide + [Oxidized NADPH---hemoprotein reductase] (R12184, EC 2.5.1.17). Catalysed by cob(I)alamin adenosyltransferase: CSV91_02380, CSV91_02710.
Step 2: Adenosyl cobyrinate a,c diamide => Adenosyl cobyrinate hexaamide. Adenosyl cobyrinate a,c diamide + 4 L-Glutamine + 4 ATP + 4 H2O <=> Adenosyl cobyrinate hexaamide + 4 L-Glutamate + 4 Orthophosphate + 4 ADP (R05225, EC 6.3.5.10). Catalysed by adenosylcobyric acid synthase: CSV91_02705.
Step 3: Adenosyl cobyrinate hexaamide => Adenosyl cobinamide. ATP + Adenosyl cobyrinate hexaamide + (R)-1-Aminopropan-2-ol <=> ADP + Orthophosphate + Adenosyl cobinamide (R07302, EC 6.3.1.10). Catalysed by adenosylcobinamide-phosphate synthase: cobD (CSV91_02695).
Step 4: Adenosyl cobinamide => Adenosyl cobinamide phosphate. Adenosyl cobinamide + ATP <=> Adenosyl cobinamide phosphate + ADP (R05221, EC 2.7.1.156). Catalysed by adenosylcobinamide kinase / adenosylcobinamide-phosphate guanylyltransferase: CSV91_02680. Alternatively: Adenosyl cobinamide + GTP <=> Adenosyl cobinamide phosphate + GDP (R06558, EC 2.7.1.156). Catalysed by adenosylcobinamide kinase / adenosylcobinamide-phosphate guanylyltransferase: CSV91_02680.
* Alternative to steps 3-4: Adenosyl cobyrinate hexaamide => Adenosyl cobinamide phosphate. Adenosyl cobyrinate hexaamide + D-1-Aminopropan-2-ol O-phosphate + ATP <=> Adenosyl cobinamide phosphate + ADP + Orthophosphate (R06529, EC 6.3.1.10). Catalysed by adenosylcobinamide-phosphate synthase: cobD.
Step 5: Adenosyl cobinamide phosphate => Adenosine-GDP-cobinamide. Adenosyl cobinamide phosphate + GTP <=> Adenosine-GDP-cobinamide + Diphosphate (R05222, EC 2.7.7.62). Catalysed by adenosylcobinamide kinase / adenosylcobinamide-phosphate guanylyltransferase: CSV91_02680.
Step 6: New starting compound: Dimethylbenzimidazole => N1-(5-Phospho-alpha-D-ribosyl)-5,6-dimethylbenzimidazole. Nicotinate D-ribonucleotide + Dimethylbenzimidazole <=> Nicotinate + N1-(5-Phospho-alpha-D-ribosyl)-5,6-dimethylbenzimidazole + H+ (R04148, EC 2.4.2.21). Catalysed by nicotinate-nucleotide--dimethylbenzimidazole phosphoribosyltransferase: cobT (CSV91_02675).
Step 7: N1-(5-Phospho-alpha-D-ribosyl)-5,6-dimethylbenzimidazole => alpha-Ribazole. N1-(5-Phospho-alpha-D-ribosyl)-5,6-dimethylbenzimidazole + H2O <=> alpha-Ribazole + Orthophosphate (R04594, EC 3.1.3.73). Catalysed by alpha-ribazole phosphatase: CSV91_02690.
Step 8: Adenosine-GDP-cobinamide + alpha-Ribazole => Cobamide coenzyme. Cobamide coenzyme + GMP <=> Adenosine-GDP-cobinamide + alpha-Ribazole (R05223, EC 2.7.8.26). Catalysed by adenosylcobinamide-GDP ribazoletransferase: CSV91_02685.

Pyrimidine ribonucleotide biosynthesis, UMP => UDP/UTP,CDP/CTP (module M00052, complete in this genome):
Step 1: UMP <=> UDP. ATP + UMP <=> ADP + UDP (R00158, EC 2.7.4.22). Catalysed by uridylate kinase: CSV91_03445.
Step 2: UDP <=> UTP. ATP + UDP <=> ADP + UTP (R00156, EC 2.7.4.6). Catalysed by nucleoside-diphosphate kinase: CSV91_01705.
Step 3: UTP => CTP. ATP + UTP + Ammonia <=> ADP + Orthophosphate + CTP (R00571, EC 6.3.4.2). Catalysed by CTP synthase: CSV91_01495. Alternatively: ATP + UTP + L-Glutamine + H2O <=> ADP + Orthophosphate + CTP + L-Glutamate (R00573, EC 6.3.4.2). Catalysed by CTP synthase: CSV91_01495.
Step 4: CTP <=> CDP. ATP + CDP <=> ADP + CTP (R00570, EC 2.7.4.6). Catalysed by nucleoside-diphosphate kinase: CSV91_01705.

NAD biosynthesis, aspartate => quinolinate => NAD (module M00115, complete in this genome):
Step 1: L-Aspartate => Iminoaspartate. L-Aspartate + Oxygen <=> Iminoaspartate + Hydrogen peroxide (R00481, EC 1.4.3.16). Catalysed by L-aspartate oxidase: CSV91_08450.
Step 2: Iminoaspartate => Quinolinate. Quinolinate + 2 H2O + Orthophosphate <=> Iminoaspartate + Glycerone phosphate (R04292, EC 2.5.1.72). Catalysed by quinolinate synthase: CSV91_08445.
Step 3: Quinolinate => Nicotinate D-ribonucleotide. Nicotinate D-ribonucleotide + Diphosphate + CO2 <=> Quinolinate + 5-Phospho-alpha-D-ribose 1-diphosphate (R03348, EC 2.4.2.19). Catalysed by nicotinate-nucleotide pyrophosphorylase (carboxylating): nadC (CSV91_08455).
Step 4: Nicotinate D-ribonucleotide => Deamino-NAD+. ATP + Nicotinate D-ribonucleotide <=> Diphosphate + Deamino-NAD+ (R03005, EC 2.7.7.18). Catalysed by nicotinate-nucleotide adenylyltransferase: CSV91_03555.
Step 5: Deamino-NAD+ => NAD+. ATP + Deamino-NAD+ + L-Glutamine + H2O <=> AMP + Diphosphate + NAD+ + L-Glutamate (R00257, EC 6.3.5.1). Catalysed by NAD+ synthase (glutamine-hydrolysing): CSV91_01250, CSV91_04420.

Coenzyme A biosynthesis, pantothenate => CoA (module M00120, complete in this genome):
Step 1: Pantothenate => D-4'-Phosphopantothenate. ATP + Pantothenate <=> ADP + D-4'-Phosphopantothenate (R03018, EC 2.7.1.33). Catalysed by type III pantothenate kinase: CSV91_05745, CSV91_07990.
Step 2: D-4'-Phosphopantothenate => (R)-4'-Phosphopantothenoyl-L-cysteine. CTP + D-4'-Phosphopantothenate + L-Cysteine <=> CMP + Diphosphate + (R)-4'-Phosphopantothenoyl-L-cysteine (R04231, EC 6.3.2.5). Catalysed by phosphopantothenoylcysteine decarboxylase / phosphopantothenate---cysteine ligase: coaBC (CSV91_03070).
Step 3: (R)-4'-Phosphopantothenoyl-L-cysteine => Pantetheine 4'-phosphate. (R)-4'-Phosphopantothenoyl-L-cysteine <=> Pantetheine 4'-phosphate + CO2 (R03269, EC 4.1.1.36). Catalysed by phosphopantothenoylcysteine decarboxylase / phosphopantothenate---cysteine ligase: coaBC.
Step 4: Pantetheine 4'-phosphate => Dephospho-CoA. ATP + Pantetheine 4'-phosphate <=> Diphosphate + Dephospho-CoA (R03035, EC 2.7.7.3). Catalysed by pantetheine-phosphate adenylyltransferase: CSV91_02305.
Step 5: Dephospho-CoA => CoA. ATP + Dephospho-CoA <=> ADP + CoA (R00130, EC 2.7.1.24). Catalysed by dephospho-CoA kinase: coaE (CSV91_00765).

Adenine ribonucleotide biosynthesis, IMP => ADP,ATP (module M00049, complete in this genome):
Step 1: IMP => N6-(1,2-Dicarboxyethyl)-AMP. GTP + IMP + L-Aspartate <=> GDP + Orthophosphate + N6-(1,2-Dicarboxyethyl)-AMP (R01135, EC 6.3.4.4). Catalysed by adenylosuccinate synthase: CSV91_07735.
Step 2: N6-(1,2-Dicarboxyethyl)-AMP => AMP. N6-(1,2-Dicarboxyethyl)-AMP <=> Fumarate + AMP (R01083, EC 4.3.2.2). Catalysed by adenylosuccinate lyase: CSV91_07525.
Step 3: AMP => ADP. ATP + AMP <=> 2 ADP (R00127, EC 2.7.4.3). Catalysed by adenylate kinase: CSV91_04995.
Step 4: ADP => ATP. ATP + NDP <=> ADP + Nucleoside triphosphate (R00331, EC 2.7.4.6). Catalysed by nucleoside-diphosphate kinase: CSV91_01705.

Cobalamin biosynthesis, anaerobic, uroporphyrinogen III => sirohydrochlorin => cobyrinate a,c-diamide (module M00924, partly present):
Step 1: Uroporphyrinogen III => Precorrin 2. Reaction R03194. No gene is listed for this step.
Step 2: Precorrin 2 => Sirohydrochlorin. Reaction R03947. No gene is listed for this step.
Step 3: Sirohydrochlorin => Cobalt-sirohydrochlorin. Sirohydrochlorin + Cobalt ion <=> Cobalt-sirohydrochlorin + 2 H+ (R05807, EC 4.99.1.3). Catalysed by sirohydrochlorin cobaltochelatase: CSV91_02635.
Step 4: Cobalt-sirohydrochlorin => Cobalt-factor III. Cobalt-sirohydrochlorin + S-Adenosyl-L-methionine <=> Cobalt-factor III + S-Adenosyl-L-homocysteine (R05808, EC 2.1.1.151). Catalysed by precorrin-2/cobalt-factor-2 C20-methyltransferase: cobI (CSV91_02650).
Step 5: Cobalt-factor III => Cobalt-precorrin 4. S-Adenosyl-L-methionine + Cobalt-factor III + Reduced acceptor <=> S-Adenosyl-L-homocysteine + Cobalt-precorrin 4 + Acceptor (R11580, EC 2.1.1.272). Catalysed by precorrin-3B C17-methyltransferase / cobalt-factor III methyltransferase: cobJ (CSV91_02660).
Step 6: Cobalt-precorrin 4 => Cobalt-precorrin 5A. Cobalt-precorrin 4 + S-Adenosyl-L-methionine <=> Cobalt-precorrin 5A + S-Adenosyl-L-homocysteine (R05810, EC 2.1.1.271). Catalysed by precorrin-4/cobalt-precorrin-4 C11-methyltransferase: cobM (CSV91_02640).
Step 7: Cobalt-precorrin 5A => Cobalt-precorrin 5B. Cobalt-precorrin 5A + H2O <=> Cobalt-precorrin 5B + Acetaldehyde (R07772, EC 3.7.1.12). Catalysed by cobalt-precorrin 5A hydrolase: CSV91_02655.
Step 8: Cobalt-precorrin 5B => Cobalt-precorrin 6. Cobalt-precorrin 5B + S-Adenosyl-L-methionine <=> Cobalt-precorrin 6 + S-Adenosyl-L-homocysteine (R07773, EC 2.1.1.195). Catalysed by cobalt-precorrin-5B (C1)-methyltransferase: cbiD (CSV91_02645).
Step 9: Cobalt-precorrin 6 => Cobalt-dihydro-precorrin 6. Cobalt-precorrin 6 + NADH + H+ <=> Cobalt-dihydro-precorrin 6 + NAD+ (R05812, EC 1.3.1.106). Catalysed by precorrin-6A/cobalt-precorrin-6A reductase: cobK (CSV91_02720).
Step 10: Cobalt-dihydro-precorrin 6 => Cobalt-precorrin 7. Cobalt-dihydro-precorrin 6 + S-Adenosyl-L-methionine <=> Cobalt-precorrin 7 + S-Adenosyl-L-homocysteine + CO2 (R07774, EC 2.1.1.196). Catalysed by precorrin-6B C5,15-methyltransferase / cobalt-precorrin-6B C5,C15-methyltransferase: CSV91_02665.
Step 11: Cobalt-precorrin 7 => Cobalt-precorrin 8. Cobalt-precorrin 7 + S-Adenosyl-L-methionine <=> Cobalt-precorrin 8 + S-Adenosyl-L-homocysteine (R07775, EC 2.1.1.289). Catalysed by precorrin-6B C5,15-methyltransferase / cobalt-precorrin-6B C5,C15-methyltransferase: CSV91_02665.
Step 12: Cobalt-precorrin 8 <=> Cobyrinate (R05814, EC 5.4.99.60). Catalysed by precorrin-8X/cobalt-precorrin-8 methylmutase: cbiC (CSV91_02715).
Step 13: Cobyrinate => Cob(II)yrinate a,c diamide. Cobyrinate + 2 L-Glutamine + 2 ATP + 2 H2O <=> Cob(II)yrinate a,c diamide + 2 L-Glutamate + 2 ADP + 2 Orthophosphate (R05815, EC 6.3.5.11). Catalysed by cobyrinic acid a,c-diamide synthase: CSV91_02670.

Cobalamin biosynthesis, aerobic, uroporphyrinogen III => precorrin 2 => cobyrinate a,c-diamide (module M00925, partly present):
Step 1: Uroporphyrinogen III => Precorrin 2. Reaction R03194. No gene is listed for this step.
Step 2: Precorrin 2 => Precorrin 3A. S-Adenosyl-L-methionine + Precorrin 2 <=> S-Adenosyl-L-homocysteine + Precorrin 3A + H+ (R03948, EC 2.1.1.130). Catalysed by precorrin-2/cobalt-factor-2 C20-methyltransferase: cobI.
Step 3: Precorrin 3A => Precorrin 3B. Reaction R05217. No gene is listed for this step.
Step 4: Precorrin 3B => Precorrin 4. S-Adenosyl-L-methionine + Precorrin 3B <=> S-Adenosyl-L-homocysteine + Precorrin 4 (R05180, EC 2.1.1.131). Catalysed by precorrin-3B C17-methyltransferase / cobalt-factor III methyltransferase: cobJ.
Step 5: Precorrin 4 => Precorrin 5. S-Adenosyl-L-methionine + Precorrin 4 <=> S-Adenosyl-L-homocysteine + Precorrin 5 (R05181, EC 2.1.1.133). Catalysed by precorrin-4/cobalt-precorrin-4 C11-methyltransferase: cobM.
Step 6: Precorrin 5 => Precorrin 6X. Reaction R05219. No gene is listed for this step.
Step 7: Precorrin 6X => Precorrin 6Y. Precorrin 6Y + NADP+ <=> Precorrin 6X + NADPH + H+ (R05150, EC 1.3.1.54). Catalysed by precorrin-6A/cobalt-precorrin-6A reductase: cobK.
Step 8: Precorrin 6Y => Precorrin 8X. 2 S-Adenosyl-L-methionine + Precorrin 6Y <=> 2 S-Adenosyl-L-homocysteine + Precorrin 8X + CO2 (R05149, EC 2.1.1.132). Catalysed by precorrin-6B C5,15-methyltransferase / cobalt-precorrin-6B C5,C15-methyltransferase: CSV91_02665.
Step 9: Precorrin 8X <=> Hydrogenobyrinate (R05177, EC 5.4.99.61). Catalysed by precorrin-8X/cobalt-precorrin-8 methylmutase: cbiC.
Step 10: Hydrogenobyrinate => Hydrogenobyrinate a,c diamide. Hydrogenobyrinate + 2 L-Glutamine + 2 ATP + 2 H2O <=> Hydrogenobyrinate a,c diamide + 2 Orthophosphate + 2 L-Glutamate + 2 ADP (R05224, EC 6.3.5.9). Catalysed by cobyrinic acid a,c-diamide synthase: CSV91_02670.
Step 11: Hydrogenobyrinate a,c diamide => Cob(II)yrinate a,c diamide. Reaction R05227. No gene is listed for this step.

De novo pyrimidine biosynthesis, glutamine (+ PRPP) => UMP (module M00051, partly present):
Step 1: L-Glutamine => Carbamoyl phosphate. 2 ATP + L-Glutamine + HCO3- + H2O <=> 2 ADP + Orthophosphate + L-Glutamate + Carbamoyl phosphate (R00575, EC 6.3.5.5). Catalysed by carbamoyl-phosphate synthase large subunit: carB (CSV91_07765); carbamoyl-phosphate synthase small subunit: CSV91_07760.
Step 2: Carbamoyl phosphate => N-Carbamoyl-L-aspartate. Carbamoyl phosphate + L-Aspartate <=> Orthophosphate + N-Carbamoyl-L-aspartate (R01397, EC 2.1.3.2). Catalysed by aspartate carbamoyltransferase catalytic subunit: CSV91_03380.
Step 3: N-Carbamoyl-L-aspartate => (S)-Dihydroorotate. (S)-Dihydroorotate + H2O <=> N-Carbamoyl-L-aspartate (R01993, EC 3.5.2.3). Catalysed by dihydroorotase: CSV91_03375.
Step 4: (S)-Dihydroorotate => Orotate. (S)-Dihydroorotate + NAD+ <=> Orotate + H+ + NADH (R01869, EC 1.3.1.14). Catalysed by dihydroorotate dehydrogenase electron transfer subunit: CSV91_03370; dihydroorotate dehydrogenase (NAD+) catalytic subunit: CSV91_03365.
Step 5: Orotate + 5-Phospho-alpha-D-ribose 1-diphosphate => Orotidine 5'-phosphate. Orotidine 5'-phosphate + Diphosphate <=> Orotate + 5-Phospho-alpha-D-ribose 1-diphosphate (R01870, EC 2.4.2.10). Catalysed by orotate phosphoribosyltransferase: CSV91_08345.
Step 6: Orotidine 5'-phosphate => UMP. Orotidine 5'-phosphate <=> UMP + CO2 (R00965, EC 4.1.1.23). Catalysed by orotidine-5'-phosphate decarboxylase: CSV91_03360.

Pimeloyl-ACP biosynthesis, BioC-BioH pathway, malonyl-ACP => pimeloyl-ACP (module M00572, partly present):
Step 1: Malonyl-[acyl-carrier protein] => Malonyl-[acp] methyl ester. Reaction R09543. No gene is listed for this step.
Step 2: Malonyl-[acp] methyl ester => 3-Ketoglutaryl-[acp] methyl ester. Malonyl-[acp] methyl ester + Malonyl-[acyl-carrier protein] <=> 3-Ketoglutaryl-[acp] methyl ester + CO2 + Acyl-carrier protein (R10115, EC 2.3.1.179). Catalysed by 3-oxoacyl-[acyl-carrier-protein] synthase II: fabF (CSV91_05260).
Step 3: 3-Ketoglutaryl-[acp] methyl ester => 3-Hydroxyglutaryl-[acp] methyl ester. 3-Ketoglutaryl-[acp] methyl ester + NADPH + H+ <=> 3-Hydroxyglutaryl-[acp] methyl ester + NADP+ (R10116, EC 1.1.1.100). Catalysed by 3-oxoacyl-[acyl-carrier protein] reductase: CSV91_00265, fabG (CSV91_05265).
Step 4: 3-Hydroxyglutaryl-[acp] methyl ester => Enoylglutaryl-[acp] methyl ester. 3-Hydroxyglutaryl-[acp] methyl ester <=> Enoylglutaryl-[acp] methyl ester + H2O (R10117, EC 4.2.1.59). Catalysed by 3-hydroxyacyl-[acyl-carrier-protein] dehydratase: CSV91_05250.
Step 5: Enoylglutaryl-[acp] methyl ester => Glutaryl-[acp] methyl ester. Reaction R10118. No gene is listed for this step.
Step 6: Glutaryl-[acp] methyl ester => 3-Ketopimeloyl-[acp] methyl ester. Glutaryl-[acp] methyl ester + Malonyl-[acyl-carrier protein] <=> 3-Ketopimeloyl-[acp] methyl ester + CO2 + Acyl-carrier protein (R10119, EC 2.3.1.179). Catalysed by 3-oxoacyl-[acyl-carrier-protein] synthase II: fabF.
Step 7: 3-Ketopimeloyl-[acp] methyl ester => 3-Hydroxypimeloyl-[acp] methyl ester. 3-Ketopimeloyl-[acp] methyl ester + NADPH + H+ <=> 3-Hydroxypimeloyl-[acp] methyl ester + NADP+ (R10120, EC 1.1.1.100). Catalysed by 3-oxoacyl-[acyl-carrier protein] reductase: CSV91_00265, fabG.
Step 8: 3-Hydroxypimeloyl-[acp] methyl ester => Enoylpimeloyl-[acp] methyl ester. 3-Hydroxypimeloyl-[acp] methyl ester <=> Enoylpimeloyl-[acp] methyl ester + H2O (R10121, EC 4.2.1.59). Catalysed by 3-hydroxyacyl-[acyl-carrier-protein] dehydratase: CSV91_05250.
Step 9: Enoylpimeloyl-[acp] methyl ester => Pimeloyl-[acyl-carrier protein] methyl ester. Reaction R10122. No gene is listed for this step.
Step 10: Pimeloyl-[acyl-carrier protein] methyl ester => Pimeloyl-[acyl-carrier protein]. Reaction R09725. No gene is listed for this step.

C1-unit interconversion, prokaryotes (module M00140, partly present):
Step 1: Tetrahydrofolate => 5,10-Methylenetetrahydrofolate. Reaction R00945. No gene is listed for this step.
Step 2: 5,10-Methylenetetrahydrofolate <=> 5,10-Methenyltetrahydrofolate. 5,10-Methylenetetrahydrofolate + NADP+ <=> 5,10-Methenyltetrahydrofolate + NADPH (R01220, EC 1.5.1.5). Catalysed by methylenetetrahydrofolate dehydrogenase (NADP+) / methenyltetrahydrofolate cyclohydrolase: CSV91_04345.
Step 3: 5,10-Methenyltetrahydrofolate <=> 10-Formyltetrahydrofolate. 5,10-Methenyltetrahydrofolate + H2O <=> 10-Formyltetrahydrofolate + H+ (R01655, EC 3.5.4.9). Catalysed by methylenetetrahydrofolate dehydrogenase (NADP+) / methenyltetrahydrofolate cyclohydrolase: CSV91_04345; methenyltetrahydrofolate cyclohydrolase: CSV91_04350.
Step 4: 10-Formyltetrahydrofolate => Tetrahydrofolate. Tetrahydrofolate + Formate + ATP <=> ADP + Orthophosphate + 10-Formyltetrahydrofolate (R00943, EC 6.3.4.3). Catalysed by formate--tetrahydrofolate ligase: CSV91_04400.

Thiamine biosynthesis, archaea, AIR (+ NAD+) => TMP/TPP (module M00896, partly present):
Step 1: Glycine + NAD+ => ADP-5-ethyl-4-methylthiazole-2-carboxylate. Reaction R12026. No gene is listed for this step.
Step 2: ADP-5-ethyl-4-methylthiazole-2-carboxylate => 2-(2-Carboxy-4-methylthiazol-5-yl)ethyl phosphate. Reaction R10711. No gene is listed for this step.
Step 3: New starting compound: Aminoimidazole ribotide => 4-Amino-2-methyl-5-(phosphooxymethyl)pyrimidine. Aminoimidazole ribotide + S-Adenosyl-L-methionine <=> 4-Amino-2-methyl-5-(phosphooxymethyl)pyrimidine + 5'-Deoxyadenosine + L-Methionine + Formate + CO (R03472, EC 4.1.99.17). Catalysed by phosphomethylpyrimidine synthase: CSV91_01660.
Step 4: 4-Amino-2-methyl-5-(phosphooxymethyl)pyrimidine => 4-Amino-5-hydroxymethyl-2-methylpyrimidine diphosphate. ATP + 4-Amino-2-methyl-5-(phosphooxymethyl)pyrimidine <=> ADP + 4-Amino-5-hydroxymethyl-2-methylpyrimidine diphosphate (R04509, EC 2.7.4.7). Catalysed by hydroxymethylpyrimidine/phosphomethylpyrimidine kinase: thiD (CSV91_01655).
Step 5: 4-Amino-5-hydroxymethyl-2-methylpyrimidine diphosphate + 2-(2-Carboxy-4-methylthiazol-5-yl)ethyl phosphate => Thiamin monophosphate. 4-Amino-5-hydroxymethyl-2-methylpyrimidine diphosphate + 2-(2-Carboxy-4-methylthiazol-5-yl)ethyl phosphate <=> Thiamin monophosphate + Diphosphate + CO2 (R10712, EC 2.5.1.3). Catalysed by thiamine-phosphate pyrophosphorylase: CSV91_00375.
Step 6: Thiamin monophosphate => Thiamin diphosphate. Reaction R00617. No gene is listed for this step.

Further reactions:
* Riboflavin => FMN. ATP + Riboflavin <=> ADP + FMN (R00549, EC 2.7.1.26). Catalysed by riboflavin kinase / FMN adenylyltransferase: ribF (CSV91_02260).
* FMN => FAD. ATP + FMN <=> Diphosphate + FAD (R00161, EC 2.7.7.2). Catalysed by riboflavin kinase / FMN adenylyltransferase: ribF.
* Adenylyl-[sulfur-carrier protein] => Thiocarboxy-[sulfur-carrier protein]. [Enzyme]-S-sulfanylcysteine + Adenylyl-[sulfur-carrier protein] + Reduced acceptor <=> AMP + Thiocarboxy-[sulfur-carrier protein] + [Enzyme]-cysteine + Acceptor (R07461, EC 2.8.1.4). Catalysed by tRNA uracil 4-sulfurtransferase: CSV91_03340.
* 4-Hydroxy-3-polyprenylbenzoate => 2-Polyprenylphenol. 2-Polyprenylphenol + CO2 <=> 4-Hydroxy-3-polyprenylbenzoate (R04985, EC 4.1.1.98). Catalysed by flavin prenyltransferase: CSV91_07065.
* D-Fructose 6-phosphate => D-Mannose 6-phosphate. D-Mannose 6-phosphate <=> D-Fructose 6-phosphate (R00772, EC 5.3.1.8). Catalysed by mannose-6-phosphate isomerase: CSV91_06465.
* 7,8-Dihydroneopterin => 6-(Hydroxymethyl)-7,8-dihydropterin. 7,8-Dihydroneopterin <=> Glycolaldehyde + 6-(Hydroxymethyl)-7,8-dihydropterin (R03504, EC 4.1.2.25). Catalysed by 7,8-dihydroneopterin aldolase/epimerase/oxygenase: folB (CSV91_01040).
* 6-(Hydroxymethyl)-7,8-dihydropterin => Dihydropteroate. 6-(Hydroxymethyl)-7,8-dihydropterin + 4-Aminobenzoate <=> Dihydropteroate + H2O (R03066, EC 2.5.1.15). Catalysed by dihydropteroate synthase: CSV91_07975.
* 6-Hydroxymethyl-7,8-dihydropterin diphosphate => Dihydropteroate. 6-Hydroxymethyl-7,8-dihydropterin diphosphate + 4-Aminobenzoate <=> Diphosphate + Dihydropteroate (R03067, EC 2.5.1.15). Catalysed by dihydropteroate synthase: CSV91_07975.
* Dihydropteroate => Dihydrofolate. ATP + Dihydropteroate + L-Glutamate <=> ADP + Orthophosphate + Dihydrofolate (R02237, EC 6.3.2.12, 6.3.2.17). Catalysed by dihydrofolate synthase / folylpolyglutamate synthase: CSV91_01995.
* Dihydrofolate <=> Tetrahydrofolate. Tetrahydrofolate + NAD+ <=> Dihydrofolate + NADH + H+ (R00936, EC 1.5.1.3). Catalysed by dihydrofolate reductase: CSV91_02365.
* Dihydrofolate <=> Tetrahydrofolate. Tetrahydrofolate + NADP+ <=> Dihydrofolate + NADPH + H+ (R00939, EC 1.5.1.3). Catalysed by dihydrofolate reductase: CSV91_02365.
* D-Glucose 1-phosphate => UDP-glucose. UTP + D-Glucose 1-phosphate <=> Diphosphate + UDP-glucose (R00289, EC 2.7.7.9). Catalysed by UTP--glucose-1-phosphate uridylyltransferase: CSV91_05340.
* 2-Oxo-3-hydroxy-4-phosphobutanoate <=> O-Phospho-4-hydroxy-L-threonine. O-Phospho-4-hydroxy-L-threonine + 2-Oxoglutarate <=> 2-Oxo-3-hydroxy-4-phosphobutanoate + L-Glutamate (R05085, EC 2.6.1.52). Catalysed by phosphoserine aminotransferase: CSV91_04120.
* 2-Dehydropantoate => (R)-Pantoate. (R)-Pantoate + NADP+ <=> 2-Dehydropantoate + NADPH + H+ (R02472, EC 1.1.1.169). Catalysed by 2-dehydropantoate 2-reductase: CSV91_01110.
* Thiamine => Thiamin diphosphate. ATP + Thiamine <=> AMP + Thiamin diphosphate (R00619, EC 2.7.6.2). Catalysed by thiamine pyrophosphokinase: CSV91_02830.
* L-Valine <=> 3-Methyl-2-oxobutanoic acid. L-Valine + 2-Oxoglutarate <=> 3-Methyl-2-oxobutanoic acid + L-Glutamate (R01214, EC 2.6.1.42). Catalysed by branched-chain amino acid aminotransferase: CSV91_07270.
* GTP => (8S)-3',8-Cyclo-7,8-dihydroguanosine 5'-triphosphate. GTP + S-Adenosyl-L-methionine + Reduced acceptor <=> (8S)-3',8-Cyclo-7,8-dihydroguanosine 5'-triphosphate + 5'-Deoxyadenosine + L-Methionine + Acceptor (R09394, EC 4.1.99.22). Catalysed by GTP 3',8-cyclase: moaA (CSV91_09490).
* (8S)-3',8-Cyclo-7,8-dihydroguanosine 5'-triphosphate => Precursor Z. (8S)-3',8-Cyclo-7,8-dihydroguanosine 5'-triphosphate + H2O <=> Precursor Z + Diphosphate (R11372, EC 4.6.1.17). Catalysed by cyclic pyranopterin monophosphate synthase: mobB (CSV91_09495).
* Adenylated molybdopterin => Molybdoenzyme molybdenum cofactor. Adenylated molybdopterin + Molybdate <=> Molybdoenzyme molybdenum cofactor + AMP + H2O (R09735, EC 2.10.1.1). Catalysed by molybdopterin molybdotransferase: CSV91_01775.
* 3-Aminopropanal => beta-Alanine. 3-Aminopropanal + NAD+ + H2O <=> beta-Alanine + NADH + H+ (R00904, EC 1.2.1.3). Catalysed by aldehyde dehydrogenase (NAD+): CSV91_00490.
* D-Ribose 5-phosphate + D-Glyceraldehyde 3-phosphate + L-Glutamine => Pyridoxal phosphate. D-Ribose 5-phosphate + D-Glyceraldehyde 3-phosphate + L-Glutamine <=> Pyridoxal phosphate + L-Glutamate + 3 H2O + Orthophosphate (R10089, EC 4.3.3.6). Catalysed by pyridoxal 5'-phosphate synthase pdxS subunit: CSV91_00470; pyridoxal 5'-phosphate synthase pdxT subunit: CSV91_00465.
* GTP => 7,8-Dihydroneopterin 3'-triphosphate. GTP + H2O <=> 7,8-Dihydroneopterin 3'-triphosphate + Formate (R00424, EC 3.5.4.16). Catalysed by GTP cyclohydrolase IA: folE (CSV91_01030).
* 4-Methyl-5-(2-phosphooxyethyl)thiazole + 4-Amino-5-hydroxymethyl-2-methylpyrimidine diphosphate => Thiamin monophosphate. 4-Amino-5-hydroxymethyl-2-methylpyrimidine diphosphate + 4-Methyl-5-(2-phosphooxyethyl)thiazole <=> Diphosphate + Thiamin monophosphate (R03223, EC 2.5.1.3). Catalysed by thiamine-phosphate pyrophosphorylase: CSV91_00375.
* NAD+ => NADP+. ATP + NAD+ <=> ADP + NADP+ (R00104, EC 2.7.1.23). Catalysed by NAD+ kinase: CSV91_02545.
* Dihydrofolate <=> Folate. Dihydrofolate + NAD+ <=> Folate + NADH + H+ (R02235, EC 1.5.1.3). Catalysed by dihydrofolate reductase: CSV91_02365.
* Folate => Tetrahydrofolate. Tetrahydrofolate + 2 NAD+ <=> Folate + 2 NADH + 2 H+ (R00937, EC 1.5.1.3). Catalysed by dihydrofolate reductase: CSV91_02365.
* Tetrahydrofolate <=> THF-L-glutamate. ATP + Tetrahydrofolate + L-Glutamate <=> ADP + Orthophosphate + THF-L-glutamate (R00942, EC 6.3.2.17). Catalysed by dihydrofolate synthase / folylpolyglutamate synthase: CSV91_01995.
* Folate => Tetrahydrofolate. Tetrahydrofolate + 2 NADP+ <=> Folate + 2 NADPH + 2 H+ (R00940, EC 1.5.1.3). Catalysed by dihydrofolate reductase: CSV91_02365.
* Dihydrofolate <=> Folate. Dihydrofolate + NADP+ <=> Folate + NADPH + H+ (R02236, EC 1.5.1.3). Catalysed by dihydrofolate reductase: CSV91_02365.
* 4-Amino-5-hydroxymethyl-2-methylpyrimidine => 4-Amino-2-methyl-5-(phosphooxymethyl)pyrimidine. ATP + 4-Amino-5-hydroxymethyl-2-methylpyrimidine <=> ADP + 4-Amino-2-methyl-5-(phosphooxymethyl)pyrimidine (R03471, EC 2.7.1.49). Catalysed by hydroxymethylpyrimidine/phosphomethylpyrimidine kinase: thiD.
* 5-(2-Hydroxyethyl)-4-methylthiazole => 4-Methyl-5-(2-phosphooxyethyl)thiazole. ATP + 5-(2-Hydroxyethyl)-4-methylthiazole <=> ADP + 4-Methyl-5-(2-phosphooxyethyl)thiazole (R04448, EC 2.7.1.50). Catalysed by hydroxyethylthiazole kinase: CSV91_00385.
* Pyridoxal <=> Pyridoxal phosphate. ATP + Pyridoxal <=> ADP + Pyridoxal phosphate (R00174, EC 2.7.1.35). Catalysed by pyridoxine kinase: CSV91_07105.
* L-Methionine => S-Adenosyl-L-methionine. Orthophosphate + Diphosphate + S-Adenosyl-L-methionine <=> ATP + L-Methionine + H2O (R00177, EC 2.5.1.6). Catalysed by S-adenosylmethionine synthetase: CSV91_02750.
* Nicotinate => Nicotinate D-ribonucleotide. Nicotinate D-ribonucleotide + Diphosphate + ADP + Orthophosphate <=> Nicotinate + 5-Phospho-alpha-D-ribose 1-diphosphate + ATP + H2O + H+ (R01724, EC 6.3.4.21). Catalysed by nicotinate phosphoribosyltransferase: CSV91_03995.
* Cob(I)alamin => Cobamide coenzyme. ATP + Cob(I)alamin <=> Triphosphate + Cobamide coenzyme (R01492, EC 2.5.1.17). Catalysed by cob(I)alamin adenosyltransferase: CSV91_02380, CSV91_02710.
* Pyridoxine <=> Pyridoxine phosphate. ATP + Pyridoxine <=> ADP + Pyridoxine phosphate (R01909, EC 2.7.1.35). Catalysed by pyridoxine kinase: CSV91_07105.
* L-Cysteine => [Enzyme]-S-sulfanylcysteine. [Enzyme]-cysteine + L-Cysteine <=> [Enzyme]-S-sulfanylcysteine + L-Alanine (R07460, EC 2.8.1.7). Catalysed by cysteine desulfurase: CSV91_03055.
* 7,8-Dihydrobiopterin => Tetrahydrobiopterin. Tetrahydrobiopterin + NADP+ <=> 7,8-Dihydrobiopterin + NADPH + H+ (R11765, EC 1.5.1.3). Catalysed by dihydrofolate reductase: CSV91_02365.
* THF-polyglutamate <=> THF-polyglutamate. ATP + THF-polyglutamate(n) + L-Glutamate <=> ADP + Orthophosphate + THF-polyglutamate(n+1) (R04241, EC 6.3.2.17). Catalysed by dihydrofolate synthase / folylpolyglutamate synthase: CSV91_01995.

Modules complete in this genome:
* Adenine ribonucleotide biosynthesis, IMP => ADP,ATP (M00049)
* Pyrimidine ribonucleotide biosynthesis, UMP => UDP/UTP,CDP/CTP (M00052)
* NAD biosynthesis, aspartate => quinolinate => NAD (M00115)
* Coenzyme A biosynthesis, pantothenate => CoA (M00120)
* Cobalamin biosynthesis, cobyrinate a,c-diamide => cobalamin (M00122)
* Pyridoxal phosphate biosynthesis, R5P + glyceraldehyde-3P + glutamine => pyridoxal-P (M00916)
